Carbon fixation in photosynthetic organisms in an organism or community that the file does not name
Subsystem of Bifidobacterium_SEED_model (itsamit/BovineGut), a genome-scale metabolic model of an organism or community that the file does not name. It holds 3 reactions and 3 genes.
The model file names no subsystems; reactions are grouped by the subsystem or pathway that their identifiers have in BiGG, VMH, KEGG or MetaCyc, so a group may be only a fragment of its pathway.

1. Sedoheptulose 1,7-bisphosphate D-glyceraldehyde-3-phosphate-lyase, EC 4.1.2.-, 4.1.2.13
   Sedoheptulose 1,7-bisphosphate <=> Glycerone-phosphate + D-Erythrose4-phosphate  (cytosol_0)
   Genes: fig|6666666.1104739.peg.1806

2. D Fructose 6 phosphate D glyceraldehyde 3 phosphate glycolaldehyde transferase, EC 2.2.1.1
   D-fructose-6-phosphate + Glyceraldehyde3-phosphate <=> D-Xylulose5-phosphate + D-Erythrose4-phosphate  (cytosol_0)
   Genes: fig|6666666.1104739.peg.396

3. D fructose 6 phosphate D erythrose 4 phosphate lyase adding phosphate acetyl phosphate forming, EC 4.1.2.22
   Phosphate + D-fructose-6-phosphate => H2O + Acetylphosphate + D-Erythrose4-phosphate  (cytosol_0)
   Genes: fig|6666666.1104739.peg.157